One subsystem of ecModel_batch (SysBioChalmers/EnzymeConstrained_humanModels), a genome-scale metabolic model of Homo sapiens: 119 reactions and 24 genes.

reaction | equation | compartment | EC | gene rule | PMID
(arm) | chylomicron => pmet_HMR_0001 | extracellular | - | MGLL or ABHD12 or SDC1 or HSPG2 or ABHD6 or GPIHBP1 | -
(No1) | pmet_HMR_0001 + 0.00024582 prot_Q99685 => chylomicron remnant + 77243 TAG-chylomicron pool | extracellular | - | MGLL | -
(No2) | pmet_HMR_0001 + 0.00024582 prot_Q8N2K0 => chylomicron remnant + 77243 TAG-chylomicron pool | extracellular | - | ABHD12 | -
(No3) | pmet_HMR_0001 + 0.00024582 prot_P18827 => chylomicron remnant + 77243 TAG-chylomicron pool | extracellular | - | SDC1 | -
(No4) | pmet_HMR_0001 + 0.00024582 prot_P98160 => chylomicron remnant + 77243 TAG-chylomicron pool | extracellular | - | HSPG2 | -
(No5) | pmet_HMR_0001 + 0.00024582 prot_Q9BV23 => chylomicron remnant + 77243 TAG-chylomicron pool | extracellular | - | ABHD6 | -
(No6) | pmet_HMR_0001 + 0.00024582 prot_Q8IV16 => chylomicron remnant + 77243 TAG-chylomicron pool | extracellular | - | GPIHBP1 | -
(arm) | 1,2-diacylglycerol-chylomicron pool + H2O => pmet_HMR_0003 | extracellular | - | PNPLA4 or LIPE or PNPLA3 or LIPG or DAGLA or DAGLB or PNPLA2 or PNLIPRP2 | -
(No1) | pmet_HMR_0003 + 3.1095e-08 prot_P41247 => 1-acylglycerol-chylomicron pool + fatty acid-chylomicron pool | extracellular | - | PNPLA4 | -
(No2) | pmet_HMR_0003 + 3.4722e-07 prot_Q05469 => 1-acylglycerol-chylomicron pool + fatty acid-chylomicron pool | extracellular | - | LIPE | -
(No3) | 3.1095e-08 prot_Q9NST1 + pmet_HMR_0003 => 1-acylglycerol-chylomicron pool + fatty acid-chylomicron pool | extracellular | - | PNPLA3 | -
(No4) | pmet_HMR_0003 + 3.1095e-08 prot_Q9Y5X9 => 1-acylglycerol-chylomicron pool + fatty acid-chylomicron pool | extracellular | - | LIPG | -
(No5) | pmet_HMR_0003 + 4.2735e-08 prot_Q9Y4D2 => 1-acylglycerol-chylomicron pool + fatty acid-chylomicron pool | extracellular | - | DAGLA | -
(No6) | pmet_HMR_0003 + 4.2735e-08 prot_Q8NCG7 => 1-acylglycerol-chylomicron pool + fatty acid-chylomicron pool | extracellular | - | DAGLB | -
(No7) | pmet_HMR_0003 + 3.1095e-08 prot_Q96AD5 => 1-acylglycerol-chylomicron pool + fatty acid-chylomicron pool | extracellular | - | PNPLA2 | -
(No8) | pmet_HMR_0003 + 3.1095e-08 prot_P54317 => 1-acylglycerol-chylomicron pool + fatty acid-chylomicron pool | extracellular | - | PNLIPRP2 | -
(arm) | 1-acylglycerol-chylomicron pool + H2O => pmet_HMR_0005 | cytosol | - | MGLL or ABHD12 or ABHD6 | -
(No1) | 0.00024582 prot_Q99685 [extracellular] + pmet_HMR_0005 [cytosol] => fatty acid-LD-TG1 pool [cytosol] + glycerol [cytosol] | several | - | MGLL | -
(No2) | 0.00024582 prot_Q8N2K0 [extracellular] + pmet_HMR_0005 [cytosol] => fatty acid-LD-TG1 pool [cytosol] + glycerol [cytosol] | several | - | ABHD12 | -
(No3) | 0.00024582 prot_Q9BV23 [extracellular] + pmet_HMR_0005 [cytosol] => fatty acid-LD-TG1 pool [cytosol] + glycerol [cytosol] | several | - | ABHD6 | -
(No1) | FAD [mitochondria] + sn-glycerol-3-phosphate [mitochondria] + 8.3417e-06 prot_P43304 [extracellular] => DHAP [mitochondria] + FADH2 [mitochondria] | several | - | GPD2 | -
(arm) | 1,2-diacylglycerol-LD-PI pool + H2O => pmet_HMR_0668 | cytosol | - | PNPLA4 or LIPE or PNPLA3 or LIPG or DAGLA or DAGLB or PNPLA2 or PNLIPRP2 | -
(No1) | 3.1095e-08 prot_P41247 [extracellular] + pmet_HMR_0668 [cytosol] => 1-acylglycerol-LD-PI pool [cytosol] + fatty acid-LD-PI pool [cytosol] | several | - | PNPLA4 | -
(arm) | 1-acylglycerol-LD-PI pool + H2O => pmet_HMR_0683 | cytosol | - | MGLL or ABHD12 or ABHD6 | -
(No1) | 0.00024582 prot_Q99685 [extracellular] + pmet_HMR_0683 [cytosol] => fatty acid-LD-PI pool [cytosol] + glycerol [cytosol] | several | - | MGLL | -
(No2) | 0.00024582 prot_Q8N2K0 [extracellular] + pmet_HMR_0683 [cytosol] => fatty acid-LD-PI pool [cytosol] + glycerol [cytosol] | several | - | ABHD12 | -
(No3) | 0.00024582 prot_Q9BV23 [extracellular] + pmet_HMR_0683 [cytosol] => fatty acid-LD-PI pool [cytosol] + glycerol [cytosol] | several | - | ABHD6 | -
(No2) | 3.4722e-07 prot_Q05469 [extracellular] + pmet_HMR_0668 [cytosol] => 1-acylglycerol-LD-PI pool [cytosol] + fatty acid-LD-PI pool [cytosol] | several | - | LIPE | -
(No3) | 3.1095e-08 prot_Q9NST1 [extracellular] + pmet_HMR_0668 [cytosol] => 1-acylglycerol-LD-PI pool [cytosol] + fatty acid-LD-PI pool [cytosol] | several | - | PNPLA3 | -
(No4) | 3.1095e-08 prot_Q9Y5X9 [extracellular] + pmet_HMR_0668 [cytosol] => 1-acylglycerol-LD-PI pool [cytosol] + fatty acid-LD-PI pool [cytosol] | several | - | LIPG | -
(No5) | 4.2735e-08 prot_Q9Y4D2 [extracellular] + pmet_HMR_0668 [cytosol] => 1-acylglycerol-LD-PI pool [cytosol] + fatty acid-LD-PI pool [cytosol] | several | - | DAGLA | -
(No6) | 4.2735e-08 prot_Q8NCG7 [extracellular] + pmet_HMR_0668 [cytosol] => 1-acylglycerol-LD-PI pool [cytosol] + fatty acid-LD-PI pool [cytosol] | several | - | DAGLB | -
(No7) | 3.1095e-08 prot_Q96AD5 [extracellular] + pmet_HMR_0668 [cytosol] => 1-acylglycerol-LD-PI pool [cytosol] + fatty acid-LD-PI pool [cytosol] | several | - | PNPLA2 | -
(No8) | 3.1095e-08 prot_P54317 [extracellular] + pmet_HMR_0668 [cytosol] => 1-acylglycerol-LD-PI pool [cytosol] + fatty acid-LD-PI pool [cytosol] | several | - | PNLIPRP2 | -
(arm) | 1,2-diacylglycerol-LD-PC pool + H2O => pmet_HMR_0669 | cytosol | - | PNPLA4 or LIPE or PNPLA3 or LIPG or DAGLA or DAGLB or PNPLA2 or PNLIPRP2 | -
(No1) | 3.1095e-08 prot_P41247 [extracellular] + pmet_HMR_0669 [cytosol] => 1-acylglycerol-LD-PC pool [cytosol] + fatty acid-LD-PC pool [cytosol] | several | - | PNPLA4 | -
(arm) | 1-acylglycerol-LD-PC pool + H2O => pmet_HMR_0680 | cytosol | - | MGLL or ABHD12 or ABHD6 | -
(No1) | 0.00024582 prot_Q99685 [extracellular] + pmet_HMR_0680 [cytosol] => fatty acid-LD-PC pool [cytosol] + glycerol [cytosol] | several | - | MGLL | -
(No2) | 0.00024582 prot_Q8N2K0 [extracellular] + pmet_HMR_0680 [cytosol] => fatty acid-LD-PC pool [cytosol] + glycerol [cytosol] | several | - | ABHD12 | -
(No3) | 0.00024582 prot_Q9BV23 [extracellular] + pmet_HMR_0680 [cytosol] => fatty acid-LD-PC pool [cytosol] + glycerol [cytosol] | several | - | ABHD6 | -
(No2) | 3.4722e-07 prot_Q05469 [extracellular] + pmet_HMR_0669 [cytosol] => 1-acylglycerol-LD-PC pool [cytosol] + fatty acid-LD-PC pool [cytosol] | several | - | LIPE | -
(No3) | 3.1095e-08 prot_Q9NST1 [extracellular] + pmet_HMR_0669 [cytosol] => 1-acylglycerol-LD-PC pool [cytosol] + fatty acid-LD-PC pool [cytosol] | several | - | PNPLA3 | -
(No4) | 3.1095e-08 prot_Q9Y5X9 [extracellular] + pmet_HMR_0669 [cytosol] => 1-acylglycerol-LD-PC pool [cytosol] + fatty acid-LD-PC pool [cytosol] | several | - | LIPG | -
(No5) | 4.2735e-08 prot_Q9Y4D2 [extracellular] + pmet_HMR_0669 [cytosol] => 1-acylglycerol-LD-PC pool [cytosol] + fatty acid-LD-PC pool [cytosol] | several | - | DAGLA | -
(No6) | 4.2735e-08 prot_Q8NCG7 [extracellular] + pmet_HMR_0669 [cytosol] => 1-acylglycerol-LD-PC pool [cytosol] + fatty acid-LD-PC pool [cytosol] | several | - | DAGLB | -
(No7) | 3.1095e-08 prot_Q96AD5 [extracellular] + pmet_HMR_0669 [cytosol] => 1-acylglycerol-LD-PC pool [cytosol] + fatty acid-LD-PC pool [cytosol] | several | - | PNPLA2 | -
(No8) | 3.1095e-08 prot_P54317 [extracellular] + pmet_HMR_0669 [cytosol] => 1-acylglycerol-LD-PC pool [cytosol] + fatty acid-LD-PC pool [cytosol] | several | - | PNLIPRP2 | -
(arm) | 1,2-diacylglycerol-LD-PE pool + H2O => pmet_HMR_0670 | cytosol | - | PNPLA4 or LIPE or PNPLA3 or LIPG or DAGLA or DAGLB or PNPLA2 or PNLIPRP2 | -
(No1) | 3.1095e-08 prot_P41247 [extracellular] + pmet_HMR_0670 [cytosol] => 1-acylglycerol-LD-PE pool [cytosol] + fatty acid-LD-PE pool [cytosol] | several | - | PNPLA4 | -
(arm) | 1-acylglycerol-LD-PE pool + H2O => pmet_HMR_0681 | cytosol | - | MGLL or ABHD12 or ABHD6 | -
(No1) | 0.00024582 prot_Q99685 [extracellular] + pmet_HMR_0681 [cytosol] => fatty acid-LD-PE pool [cytosol] + glycerol [cytosol] | several | - | MGLL | -
(No2) | 0.00024582 prot_Q8N2K0 [extracellular] + pmet_HMR_0681 [cytosol] => fatty acid-LD-PE pool [cytosol] + glycerol [cytosol] | several | - | ABHD12 | -
(No3) | 0.00024582 prot_Q9BV23 [extracellular] + pmet_HMR_0681 [cytosol] => fatty acid-LD-PE pool [cytosol] + glycerol [cytosol] | several | - | ABHD6 | -
(No2) | 3.4722e-07 prot_Q05469 [extracellular] + pmet_HMR_0670 [cytosol] => 1-acylglycerol-LD-PE pool [cytosol] + fatty acid-LD-PE pool [cytosol] | several | - | LIPE | -
(No3) | 3.1095e-08 prot_Q9NST1 [extracellular] + pmet_HMR_0670 [cytosol] => 1-acylglycerol-LD-PE pool [cytosol] + fatty acid-LD-PE pool [cytosol] | several | - | PNPLA3 | -
(No4) | 3.1095e-08 prot_Q9Y5X9 [extracellular] + pmet_HMR_0670 [cytosol] => 1-acylglycerol-LD-PE pool [cytosol] + fatty acid-LD-PE pool [cytosol] | several | - | LIPG | -
(No5) | 4.2735e-08 prot_Q9Y4D2 [extracellular] + pmet_HMR_0670 [cytosol] => 1-acylglycerol-LD-PE pool [cytosol] + fatty acid-LD-PE pool [cytosol] | several | - | DAGLA | -
(No6) | 4.2735e-08 prot_Q8NCG7 [extracellular] + pmet_HMR_0670 [cytosol] => 1-acylglycerol-LD-PE pool [cytosol] + fatty acid-LD-PE pool [cytosol] | several | - | DAGLB | -
(No7) | 3.1095e-08 prot_Q96AD5 [extracellular] + pmet_HMR_0670 [cytosol] => 1-acylglycerol-LD-PE pool [cytosol] + fatty acid-LD-PE pool [cytosol] | several | - | PNPLA2 | -
(No8) | 3.1095e-08 prot_P54317 [extracellular] + pmet_HMR_0670 [cytosol] => 1-acylglycerol-LD-PE pool [cytosol] + fatty acid-LD-PE pool [cytosol] | several | - | PNLIPRP2 | -
(arm) | 1,2-diacylglycerol-LD-PS pool + H2O => pmet_HMR_0671 | cytosol | - | PNPLA4 or LIPE or PNPLA3 or LIPG or DAGLA or DAGLB or PNPLA2 or PNLIPRP2 | -
(No1) | 3.1095e-08 prot_P41247 [extracellular] + pmet_HMR_0671 [cytosol] => 1-acylglycerol-LD-PS pool [cytosol] + fatty acid-LD-PS pool [cytosol] | several | - | PNPLA4 | -
(arm) | 1-acylglycerol-LD-PS pool + H2O => pmet_HMR_0682 | cytosol | - | MGLL or ABHD12 or ABHD6 | -
(No1) | 0.00024582 prot_Q99685 [extracellular] + pmet_HMR_0682 [cytosol] => fatty acid-LD-PS pool [cytosol] + glycerol [cytosol] | several | - | MGLL | -
(No2) | 0.00024582 prot_Q8N2K0 [extracellular] + pmet_HMR_0682 [cytosol] => fatty acid-LD-PS pool [cytosol] + glycerol [cytosol] | several | - | ABHD12 | -
(No3) | 0.00024582 prot_Q9BV23 [extracellular] + pmet_HMR_0682 [cytosol] => fatty acid-LD-PS pool [cytosol] + glycerol [cytosol] | several | - | ABHD6 | -
(No2) | 3.4722e-07 prot_Q05469 [extracellular] + pmet_HMR_0671 [cytosol] => 1-acylglycerol-LD-PS pool [cytosol] + fatty acid-LD-PS pool [cytosol] | several | - | LIPE | -
(No3) | 3.1095e-08 prot_Q9NST1 [extracellular] + pmet_HMR_0671 [cytosol] => 1-acylglycerol-LD-PS pool [cytosol] + fatty acid-LD-PS pool [cytosol] | several | - | PNPLA3 | -
(No4) | 3.1095e-08 prot_Q9Y5X9 [extracellular] + pmet_HMR_0671 [cytosol] => 1-acylglycerol-LD-PS pool [cytosol] + fatty acid-LD-PS pool [cytosol] | several | - | LIPG | -
(No5) | 4.2735e-08 prot_Q9Y4D2 [extracellular] + pmet_HMR_0671 [cytosol] => 1-acylglycerol-LD-PS pool [cytosol] + fatty acid-LD-PS pool [cytosol] | several | - | DAGLA | -
(No6) | 4.2735e-08 prot_Q8NCG7 [extracellular] + pmet_HMR_0671 [cytosol] => 1-acylglycerol-LD-PS pool [cytosol] + fatty acid-LD-PS pool [cytosol] | several | - | DAGLB | -
(No7) | 3.1095e-08 prot_Q96AD5 [extracellular] + pmet_HMR_0671 [cytosol] => 1-acylglycerol-LD-PS pool [cytosol] + fatty acid-LD-PS pool [cytosol] | several | - | PNPLA2 | -
(No8) | 3.1095e-08 prot_P54317 [extracellular] + pmet_HMR_0671 [cytosol] => 1-acylglycerol-LD-PS pool [cytosol] + fatty acid-LD-PS pool [cytosol] | several | - | PNLIPRP2 | -
(arm) | 1,2-diacylglycerol-LD-SM pool + H2O => pmet_HMR_0672 | cytosol | - | PNPLA4 or LIPE or PNPLA3 or LIPG or DAGLA or DAGLB or PNPLA2 or PNLIPRP2 | -
(No1) | 3.1095e-08 prot_P41247 [extracellular] + pmet_HMR_0672 [cytosol] => 1-acylglycerol-LD-SM pool [cytosol] + fatty acid-LD-SM pool [cytosol] | several | - | PNPLA4 | -
(arm) | 1-acylglycerol-LD-SM pool + H2O => pmet_HMR_0684 | cytosol | - | MGLL or ABHD12 or ABHD6 | -
(No1) | 0.00024582 prot_Q99685 [extracellular] + pmet_HMR_0684 [cytosol] => fatty acid-LD-SM pool [cytosol] + glycerol [cytosol] | several | - | MGLL | -
(No2) | 0.00024582 prot_Q8N2K0 [extracellular] + pmet_HMR_0684 [cytosol] => fatty acid-LD-SM pool [cytosol] + glycerol [cytosol] | several | - | ABHD12 | -
(No3) | 0.00024582 prot_Q9BV23 [extracellular] + pmet_HMR_0684 [cytosol] => fatty acid-LD-SM pool [cytosol] + glycerol [cytosol] | several | - | ABHD6 | -
(No2) | 3.4722e-07 prot_Q05469 [extracellular] + pmet_HMR_0672 [cytosol] => 1-acylglycerol-LD-SM pool [cytosol] + fatty acid-LD-SM pool [cytosol] | several | - | LIPE | -
(No3) | 3.1095e-08 prot_Q9NST1 [extracellular] + pmet_HMR_0672 [cytosol] => 1-acylglycerol-LD-SM pool [cytosol] + fatty acid-LD-SM pool [cytosol] | several | - | PNPLA3 | -
(No4) | 3.1095e-08 prot_Q9Y5X9 [extracellular] + pmet_HMR_0672 [cytosol] => 1-acylglycerol-LD-SM pool [cytosol] + fatty acid-LD-SM pool [cytosol] | several | - | LIPG | -
(No5) | 4.2735e-08 prot_Q9Y4D2 [extracellular] + pmet_HMR_0672 [cytosol] => 1-acylglycerol-LD-SM pool [cytosol] + fatty acid-LD-SM pool [cytosol] | several | - | DAGLA | -
(No6) | 4.2735e-08 prot_Q8NCG7 [extracellular] + pmet_HMR_0672 [cytosol] => 1-acylglycerol-LD-SM pool [cytosol] + fatty acid-LD-SM pool [cytosol] | several | - | DAGLB | -
(No7) | 3.1095e-08 prot_Q96AD5 [extracellular] + pmet_HMR_0672 [cytosol] => 1-acylglycerol-LD-SM pool [cytosol] + fatty acid-LD-SM pool [cytosol] | several | - | PNPLA2 | -
(No8) | 3.1095e-08 prot_P54317 [extracellular] + pmet_HMR_0672 [cytosol] => 1-acylglycerol-LD-SM pool [cytosol] + fatty acid-LD-SM pool [cytosol] | several | - | PNLIPRP2 | -
(No1) | acyl-CoA-LD-TG2 pool [cytosol] + DHAP [cytosol] + 0.08813 prot_O15228 [extracellular] => acylglycerone-phosphate [cytosol] + CoA [cytosol] | several | - | GNPAT | -
(arm) | 1,2-diacylglycerol-LD-TAG pool + ATP => pmet_HMR_0604 | cytosol | - | DGKA or DGKD or DGKH or DGKQ or DGKZ or DGKK | -
(No1) | pmet_HMR_0604 [cytosol] + 1.2077e-05 prot_P23743 [extracellular] => ADP [cytosol] + H+ [cytosol] + phosphatidate-LD-TAG pool [cytosol] | several | - | DGKA | -
(No2) | pmet_HMR_0604 [cytosol] + 1.2077e-05 prot_Q16760 [extracellular] => ADP [cytosol] + H+ [cytosol] + phosphatidate-LD-TAG pool [cytosol] | several | - | DGKD | -
(No3) | pmet_HMR_0604 [cytosol] + 1.2077e-05 prot_Q86XP1 [extracellular] => ADP [cytosol] + H+ [cytosol] + phosphatidate-LD-TAG pool [cytosol] | several | - | DGKH | -
(No4) | pmet_HMR_0604 [cytosol] + 1.2077e-05 prot_P52824 [extracellular] => ADP [cytosol] + H+ [cytosol] + phosphatidate-LD-TAG pool [cytosol] | several | - | DGKQ | -
(No5) | pmet_HMR_0604 [cytosol] + 1.2077e-05 prot_Q13574 [extracellular] => ADP [cytosol] + H+ [cytosol] + phosphatidate-LD-TAG pool [cytosol] | several | - | DGKZ | -
(No6) | pmet_HMR_0604 [cytosol] + 1.2077e-05 prot_Q5KSL6 [extracellular] => ADP [cytosol] + H+ [cytosol] + phosphatidate-LD-TAG pool [cytosol] | several | - | DGKK | -
(arm) | 1,2-diacylglycerol-LD-TAG pool + acyl-CoA-LD-TG3 pool => pmet_HMR_0605 | cytosol | - | DGAT2 or DGAT1 | -
(No1) | pmet_HMR_0605 [cytosol] + 0.031746 prot_Q96PD7 [extracellular] => CoA [cytosol] + TAG-LD pool [cytosol] | several | - | DGAT2 | -
(arm) | H2O + TAG-LD pool => pmet_HMR_0665 | cytosol | - | PNPLA4 or LIPE or PNPLA3 or LIPG or DAGLA or DAGLB or PNPLA2 or PNLIPRP2 | -
(No1) | 3.1095e-08 prot_P41247 [extracellular] + pmet_HMR_0665 [cytosol] => 1,2-diacylglycerol-LD-TAG pool [cytosol] + fatty acid-LD-TG3 pool [cytosol] | several | - | PNPLA4 | -
(arm) | 1,2-diacylglycerol-LD-TAG pool + H2O => pmet_HMR_0667 | cytosol | - | PNPLA4 or LIPE or PNPLA3 or LIPG or DAGLA or DAGLB or PNPLA2 or PNLIPRP2 | -
(No1) | 3.1095e-08 prot_P41247 [extracellular] + pmet_HMR_0667 [cytosol] => 1-acylglycerol-LD-TG1 pool [cytosol] + fatty acid-LD-TG2 pool [cytosol] | several | - | PNPLA4 | -
(arm) | 1-acylglycerol-LD-TG1 pool + H2O => pmet_HMR_0679 | cytosol | - | MGLL or ABHD12 or ABHD6 | -
(No1) | 0.00024582 prot_Q99685 [extracellular] + pmet_HMR_0679 [cytosol] => fatty acid-LD-TG1 pool [cytosol] + glycerol [cytosol] | several | - | MGLL | -
(No2) | 0.00024582 prot_Q8N2K0 [extracellular] + pmet_HMR_0679 [cytosol] => fatty acid-LD-TG1 pool [cytosol] + glycerol [cytosol] | several | - | ABHD12 | -
(No3) | 0.00024582 prot_Q9BV23 [extracellular] + pmet_HMR_0679 [cytosol] => fatty acid-LD-TG1 pool [cytosol] + glycerol [cytosol] | several | - | ABHD6 | -
(No2) | 3.4722e-07 prot_Q05469 [extracellular] + pmet_HMR_0667 [cytosol] => 1-acylglycerol-LD-TG1 pool [cytosol] + fatty acid-LD-TG2 pool [cytosol] | several | - | LIPE | -
(No3) | 3.1095e-08 prot_Q9NST1 [extracellular] + pmet_HMR_0667 [cytosol] => 1-acylglycerol-LD-TG1 pool [cytosol] + fatty acid-LD-TG2 pool [cytosol] | several | - | PNPLA3 | -
(No4) | 3.1095e-08 prot_Q9Y5X9 [extracellular] + pmet_HMR_0667 [cytosol] => 1-acylglycerol-LD-TG1 pool [cytosol] + fatty acid-LD-TG2 pool [cytosol] | several | - | LIPG | -
(No5) | 4.2735e-08 prot_Q9Y4D2 [extracellular] + pmet_HMR_0667 [cytosol] => 1-acylglycerol-LD-TG1 pool [cytosol] + fatty acid-LD-TG2 pool [cytosol] | several | - | DAGLA | -
(No6) | 4.2735e-08 prot_Q8NCG7 [extracellular] + pmet_HMR_0667 [cytosol] => 1-acylglycerol-LD-TG1 pool [cytosol] + fatty acid-LD-TG2 pool [cytosol] | several | - | DAGLB | -
(No7) | 3.1095e-08 prot_Q96AD5 [extracellular] + pmet_HMR_0667 [cytosol] => 1-acylglycerol-LD-TG1 pool [cytosol] + fatty acid-LD-TG2 pool [cytosol] | several | - | PNPLA2 | -
(No8) | 3.1095e-08 prot_P54317 [extracellular] + pmet_HMR_0667 [cytosol] => 1-acylglycerol-LD-TG1 pool [cytosol] + fatty acid-LD-TG2 pool [cytosol] | several | - | PNLIPRP2 | -
(No2) | 3.4722e-07 prot_Q05469 [extracellular] + pmet_HMR_0665 [cytosol] => 1,2-diacylglycerol-LD-TAG pool [cytosol] + fatty acid-LD-TG3 pool [cytosol] | several | - | LIPE | -
(No3) | 3.1095e-08 prot_Q9NST1 [extracellular] + pmet_HMR_0665 [cytosol] => 1,2-diacylglycerol-LD-TAG pool [cytosol] + fatty acid-LD-TG3 pool [cytosol] | several | - | PNPLA3 | -
(No4) | 3.1095e-08 prot_Q9Y5X9 [extracellular] + pmet_HMR_0665 [cytosol] => 1,2-diacylglycerol-LD-TAG pool [cytosol] + fatty acid-LD-TG3 pool [cytosol] | several | - | LIPG | -
(No5) | 4.2735e-08 prot_Q9Y4D2 [extracellular] + pmet_HMR_0665 [cytosol] => 1,2-diacylglycerol-LD-TAG pool [cytosol] + fatty acid-LD-TG3 pool [cytosol] | several | - | DAGLA | -
(No6) | 4.2735e-08 prot_Q8NCG7 [extracellular] + pmet_HMR_0665 [cytosol] => 1,2-diacylglycerol-LD-TAG pool [cytosol] + fatty acid-LD-TG3 pool [cytosol] | several | - | DAGLB | -
(No7) | 3.1095e-08 prot_Q96AD5 [extracellular] + pmet_HMR_0665 [cytosol] => 1,2-diacylglycerol-LD-TAG pool [cytosol] + fatty acid-LD-TG3 pool [cytosol] | several | - | PNPLA2 | -
(No8) | 3.1095e-08 prot_P54317 [extracellular] + pmet_HMR_0665 [cytosol] => 1,2-diacylglycerol-LD-TAG pool [cytosol] + fatty acid-LD-TG3 pool [cytosol] | several | - | PNLIPRP2 | -
(No2) | pmet_HMR_0605 [cytosol] + 0.031746 prot_O75907 [extracellular] => CoA [cytosol] + TAG-LD pool [cytosol] | several | - | DGAT1 | -

Genes: MGLL, ABHD12, SDC1, HSPG2, ABHD6, GPIHBP1, PNPLA4, LIPE, PNPLA3, LIPG, DAGLA, DAGLB, PNPLA2, PNLIPRP2, GPD2, DGKA, DGKD, DGKH, DGKQ, DGKZ, DGKK, DGAT2, DGAT1, GNPAT

Subsystem: Acylglycerides metabolism